A KEGG organism pathway
Organism: Brucella canis RM6/66 (Prokaryotes > Bacteria > Alphaproteobacteria > Brucella)
Genes are placed on KEGG's reference pathway by orthology. The organism may not use every step.

[Genes]
* recJ (DK60_1310): single-stranded-DNA-specific exonuclease RecJ [K07462; EC 3.1.-.-]
* ssb4 (DK60_1156): single-stranded DNA-binding protein [K03111]
* recF (DK60_116): DNA replication and repair RecF family protein [K03629]
* recO (DK60_736): DNA repair protein RecO [K03584]
* recR (DK60_143): recombination protein RecR [K06187]
* recA (DK60_1247): protein RecA [K03553]
* polA (DK60_229): DNA polymerase I [K02335; EC 2.7.7.7]
* ruvA (DK60_1710): Holliday junction DNA helicase RuvA [K03550]
* ruvB (DK60_1709): Holliday junction DNA helicase RuvB [K03551; EC 5.6.2.4]
* ruvC (DK60_1711): crossover junction endodeoxyribonuclease RuvC [K01159; EC 3.1.21.10]
* recG (DK60_2292): ATP-dependent DNA helicase RecG [K03655; EC 5.6.2.4]
* dnaE (DK60_887): DNA polymerase III, alpha subunit [K02337; EC 2.7.7.7]
* dnaN (DK60_115): DNA polymerase III, beta subunit [K02338; EC 2.7.7.7]
* dnaX (DK60_145): DNA polymerase III, subunit gamma and tau [K02343; EC 2.7.7.7]
* holA (DK60_2031): DNA polymerase III, delta subunit [K02340; EC 2.7.7.7]
* holB (DK60_1047): DNA polymerase III, delta' subunit [K02341; EC 2.7.7.7]
* dnaQ (DK60_5): DNA polymerase III, epsilon subunit [K02342; EC 2.7.7.7]
* DK60_2333: exonuclease, DNA polymerase III, epsilon subunit family domain protein [K02342; EC 2.7.7.7]
* DK60_2694: exonuclease family protein [K02342; EC 2.7.7.7]
* DK60_759: DNA polymerase III chi subunit, HolC family protein [K02339; EC 2.7.7.7]
* priA (DK60_1795): primosomal protein N' [K04066; EC 5.6.2.4]

This pathway is Homologous recombination - Brucella canis RM6/66.
KEGG pathway bcar03440
Class: Genetic Information Processing > Replication and repair
